One subsystem of 1196176.3 (emmamglass/PATHGENN), a genome-scale metabolic model of Listeria monocytogenes serotype 1/2a str. 88-0478: 16 reactions and 20 genes.
The model file names no subsystems; reactions are grouped by the subsystem or pathway that their identifiers have in BiGG, VMH, KEGG or MetaCyc, so a group may be only a fragment of its pathway.
Gene identifiers with a prefix, such as lmn:LM5578_2813, appear to be sequence matches in KEGG and can belong to other species.

reaction | equation | compartment | EC | gene rule | PMID
Phosphatidylethanolamine Ethanolaminephosphohydrolase | Phosphatidylethanolamine + H2O <=> Phosphoethanolamine + H+ + 1,2-Diacyl-sn-glycerol | cytosol | 3.1.4.3 | lmn:LM5578_2813 | -
Phosphatidylglycerol cholinephosphohydrolase | Phosphatidylglycerol + H2O <=> H+ + Glycerol-3-phosphate + 1,2-Diacyl-sn-glycerol | cytosol | 3.1.4.3 | lmn:LM5578_2813 | -
Geranylgeranyl Diphosphate:Sn-Glyceryl Phosphate Geranylgeranyltransferase | Glycerol-3-phosphate + Geranylgeranyl diphosphate => sn-3-O-(Geranylgeranyl)glycerol 1-phosphate + PPi + H+ | cytosol | 2.5.1.41 | mez:Mtc_2486 | -
CTP:sn-glycerol-3-phosphate cytidylyltransferase | CTP + Glycerol-3-phosphate <=> CDPglycerol + PPi | cytosol | 2.7.7.39 | lmo:lmo1089 | -
RXN-6841 | FAD + Glycerol-3-phosphate <=> FADH2 + Glycerone-phosphate | cytosol | 1.1.5.3, 1.1.99.5 | lmo:lmo1293 | -
1.1.1.8-RXN | NAD + Glycerol-3-phosphate <=> NADH + H+ + Glycerone-phosphate | cytosol | 1.1.1.8, 1.1.1.94 | lmo:lmo1936 | -
Glycerol-3-Phosphate Dehydrogenase (Nad(P)+)-(Nadp) | NADP + Glycerol-3-phosphate <=> NADPH + H+ + Glycerone-phosphate | cytosol | 1.1.1.94 | lmo:lmo1936 | -
CDPdiacylglycerol:sn-glycerol-3-phosphate 3-phosphatidyltransferase | CDP-diacylglycerol + Glycerol-3-phosphate <=> Phosphatidylglycerophosphate + CMP + H+ | cytosol | 2.7.8.5 | lmo:lmo1396 | -
Phosphatidylglycerophosphate phosphohydrolase | H2O + Phosphatidylglycerophosphate <=> Phosphate + Phosphatidylglycerol | cytosol | 3.1.3.27 | bpu:BPUM_2891 | -
cardiolipin synthase | 2 Phosphatidylglycerol <=> Cardiolipin + Glycerol | cytosol | 2.7.8.- | anr:Ana3638_18280 or lmn:LM5578_3015 or lmo:lmo2503 or xph:XppCFBP6546_13635 | -
Glycerophosphodiester phosphodiesterase (Glycerophosphoethanolamine) | Glycerophosphoethanolamine + H2O => Aminoethanol + H+ + Glycerol-3-phosphate | cytosol | 3.1.4.2, 3.1.4.46 | lmn:LM5578_0644 or euz:DVS28_a5011 or bcf:bcf_13095 or lmn:LM5578_1430 | -
Ethanolamine Ammonia-Lyase (Acetaldehyde-Forming) | Aminoethanol => NH3 + Acetaldehyde | cytosol | 4.3.1.7 | lmn:LM5578_1247 or lmo:lmo1175 or lmo:lmo1176 | -
Phosphatidylethanolamine phosphatidohydrolase | H2O + Phosphatidylethanolamine <=> H+ + Aminoethanol + 1,2-diacyl-sn-glycerol 3-phosphate | cytosol | 3.1.4.4 | pprf:DPRO_1097 | -
Phosphatidylcholine phosphatidohydrolase | Lecithin + H2O <=> H+ + Choline + 1,2-diacyl-sn-glycerol 3-phosphate | cytosol | 3.1.4.4 | pprf:DPRO_1097 | -
CTP:phosphatidate cytidyltransferase | CTP + 1,2-diacyl-sn-glycerol 3-phosphate <=> PPi + CDP-diacylglycerol | cytosol | 2.7.7.41 | lmo:lmo1316 | -
Sn-Glycero-3-Phosphocholine Glycerophosphohydrolase | Glycerophosphocholine + H2O => Choline + H+ + Glycerol-3-phosphate | cytosol | 3.1.4.2, 3.1.4.46 | lmn:LM5578_0644 or euz:DVS28_a5011 or bcf:bcf_13095 or lmn:LM5578_1430 | -

Subsystem: Glycerophospholipid metabolism